570508.6 (emmamglass/Bacterial_Pathogens_GENRE_Database): Glutathione metabolism
Organism: Helicobacter pylori P12
9 reactions and 5 genes.
The model file names no subsystems; reactions are grouped by the subsystem or pathway that their identifiers have in BiGG, VMH, KEGG or MetaCyc, so a group may be only a fragment of its pathway.
The model names genes by KEGG entries, such as hpp:HPP12_0839. These are probably homologs, not this organism's own genes.

reaction | equation | compartment | EC | gene rule | PMID
rxn12049_c: S-adenosylmethioninamine:cadaverine 3-aminopropyltransferase | Cadaverine + S-Adenosylmethioninamine ⇌ Aminopropylcadaverine + H+ + 5-Methylthioadenosine | cytosol | 2.5.1.16 | hpp:HPP12_0839 | -
rxn33806_c: Isocitrate Dehydrogenase (Nadp+) | NADP + Isocitrate → NADPH + CO2 + 2-Oxoglutarate | cytosol | 1.1.1.42 | hpp:HPP12_0023 | -
rxn11997_c: (5-Glutamyl)-peptide:amino-acid 5-glutamyltransferase | R-S-Glutathione + H2O ⇌ R-S-Cysteinylglycine + L-Glutamate | cytosol | 2.3.2.2 | hpp:HPP12_1083 | -
rxn33431_c: Glutathione Gamma-Glutamylaminopeptidase | H2O + GSH ⇌ L-Glutamate + Cys-Gly | cytosol | 2.3.2.2, 3.4.19.13 | hpp:HPP12_1083 | -
rxn05952_c: Glutathione:L-Amino-Acid 5-Glutamyltransferase | L-Amino acid + GSH ⇌ (5-L-Glutamyl)-L-amino acid + Cys-Gly | cytosol | 2.3.2.2 | hpp:HPP12_1083 | -
rxn32991_c: L-cysteinylglycine dipeptidase | H2O + Cys-Gly ⇌ Glycine + L-Cysteine | cytosol | 3.4.11.1, 3.4.11.2, 3.4.11.23 | hpp:HPP12_0576 | -
rxn31689_c: Cytosol Aminopeptidase | H2O + R-S-Cysteinylglycine ⇌ R-S-Alanine + Glycine | cytosol | 3.4.11.1, 3.4.11.2, 3.4.11.23 | hpp:HPP12_0576 | -
rxn01403_c: gamma-L-Glutamyl-L-cysteinyl-glycine:spermidine ligase (ADP-forming) | ATP + GSH + Spermidine → Glutathionylspermidine + ADP + Phosphate + H+ | cytosol | 6.3.1.8, 6.3.1.9 | zal:AZF00_15680 | -
rxn01404_c: gamma-L-Glutamyl-L-cysteinyl-glycine:spermidine amidase | H2O + Glutathionylspermidine ⇌ GSH + Spermidine | cytosol | 3.5.1.-, 3.5.1.78 | zal:AZF00_15680 | -